Ralstonia solanacearum GMI1000 iRP1476 (SysBioInra/RBApy): Macromolecule biosynthesis protein (part 2 of 2)
Organism: Ralstonia pseudosolanacearum GMI1000
53 reactions and 53 genes.

reaction | equation | compartment | EC | gene rule | PMID
Protein biosynthesis RSp0275 | 15 L Tyrosyl tRNA Tyr + 8 L Tryptophanyl tRNA Trp + 27 L Leucyl tRNA Leu + 10 L Phenylalanyl tRNA Phe + 16 L Arginyl tRNA Arg + 23 L Glutaminyl tRNA Gln + 43 Glycyl tRNA Gly + 7 L Cysteinyl tRNA Cys + 4 L Glutamyl tRNA Glu + 6 L Histidyl tRNA His + 19 L Prolyl tRNA Pro + 14 L Asparaginyl tRNA Asn + 22 L Seryl tRNA Ser + 1332.92 ATP + 35 L Valyl tRNA Val + 31 L Threonyl tRNA Thr + 9 L Methionyl tRNA Met + 10 L Lysine tRNA Lys + 60 L Alanyl tRNA Ala + 20 L Isoleucyl tRNA Ile + 22 L Aspartyl tRNA Asp + 1332.92 H2O → 31 tRNA Thr + 10 tRNA Lys + 60 tRNA Ala + 1332.92 Phosphate + 1332.92 ADP + 36 tRNA Asp + 9 tRNA Met + 43 tRNA Gly + 10 tRNA Phe + 8 tRNA Trp + 27 tRNA Leu + 15 tRNA Tyr + Protein RSp0275 chitinase + 4 tRNA Glu + 22 tRNA Ser + 6 tRNA His + 1332.92 proton H + 7 tRNA Cys + 19 tRNA Pro + 20 tRNA Ile + 16 tRNA Arg + 35 tRNA Val + 23 tRNA Gln | cytoplasm | - | RSp0275 | -
Protein biosynthesis RSp1073 | 456 L Alanyl tRNA Ala + 69 L Prolyl tRNA Pro + 45 L Tyrosyl tRNA Tyr + 85 L Lysine tRNA Lys + 11042.3 ATP + 134 L Arginyl tRNA Arg + 16 L Tryptophanyl tRNA Trp + 199 L Glutaminyl tRNA Gln + 173 L Aspartyl tRNA Asp + 9 L Cysteinyl tRNA Cys + 469 Glycyl tRNA Gly + 259 L Leucyl tRNA Leu + 285 L Seryl tRNA Ser + 220 L Asparaginyl tRNA Asn + 332 L Threonyl tRNA Thr + 233 L Valyl tRNA Val + 88 L Glutamyl tRNA Glu + 11042.3 H2O + 34 L Histidyl tRNA His + 24 L Methionyl tRNA Met + 42 L Phenylalanyl tRNA Phe + 150 L Isoleucyl tRNA Ile → 393 tRNA Asp + 34 tRNA His + 42 tRNA Phe + 332 tRNA Thr + 134 tRNA Arg + 16 tRNA Trp + 285 tRNA Ser + 88 tRNA Glu + Protein RSp1073 hemagglutinin like + 11042.3 proton H + 45 tRNA Tyr + 11042.3 ADP + 150 tRNA Ile + 469 tRNA Gly + 456 tRNA Ala + 233 tRNA Val + 199 tRNA Gln + 69 tRNA Pro + 259 tRNA Leu + 24 tRNA Met + 85 tRNA Lys + 9 tRNA Cys + 11042.3 Phosphate | cytoplasm | - | RSp1073 | -
Protein biosynthesis PehB | 23 L Tyrosyl tRNA Tyr + 17 L Glutaminyl tRNA Gln + 2333.45 H2O + 19 L Lysine tRNA Lys + 54 L Seryl tRNA Ser + 16 L Glutamyl tRNA Glu + 85 L Alanyl tRNA Ala + 31 L Phenylalanyl tRNA Phe + 40 L Arginyl tRNA Arg + 7 L Tryptophanyl tRNA Trp + 49 L Aspartyl tRNA Asp + 46 L Asparaginyl tRNA Asn + 15 L Methionyl tRNA Met + 69 L Threonyl tRNA Thr + 25 L Isoleucyl tRNA Ile + 74 Glycyl tRNA Gly + 11 L Histidyl tRNA His + 24 L Prolyl tRNA Pro + 5 L Cysteinyl tRNA Cys + 49 L Valyl tRNA Val + 2333.45 ATP + 43 L Leucyl tRNA Leu → 49 tRNA Val + 85 tRNA Ala + 23 tRNA Tyr + 2333.45 ADP + 54 tRNA Ser + 11 tRNA His + 24 tRNA Pro + 16 tRNA Glu + 25 tRNA Ile + 40 tRNA Arg + 17 tRNA Gln + 43 tRNA Leu + 31 tRNA Phe + 69 tRNA Thr + 5 tRNA Cys + 19 tRNA Lys + 2333.45 proton H + 15 tRNA Met + Protein PehB exo poly galacturonase + 7 tRNA Trp + 74 tRNA Gly + 2333.45 Phosphate + 95 tRNA Asp | cytoplasm | - | RSc1756 | -
Protein biosynthesis RSp1071 | 39 L Asparaginyl tRNA Asn + 61 L Valyl tRNA Val + 2 L Cysteinyl tRNA Cys + 11 L Tyrosyl tRNA Tyr + 34 L Glutamyl tRNA Glu + 101 L Alanyl tRNA Ala + 58 L Lysine tRNA Lys + 2818.75 ATP + 22 L Arginyl tRNA Arg + 9 L Tryptophanyl tRNA Trp + 19 L Prolyl tRNA Pro + 117 Glycyl tRNA Gly + 43 L Glutaminyl tRNA Gln + 13 L Methionyl tRNA Met + 21 L Phenylalanyl tRNA Phe + 2818.75 H2O + 58 L Threonyl tRNA Thr + 62 L Leucyl tRNA Leu + 33 L Isoleucyl tRNA Ile + 9 L Histidyl tRNA His + 82 L Seryl tRNA Ser + 54 L Aspartyl tRNA Asp → 58 tRNA Thr + 34 tRNA Glu + 43 tRNA Gln + 19 tRNA Pro + 93 tRNA Asp + 11 tRNA Tyr + 101 tRNA Ala + 2818.75 Phosphate + 22 tRNA Arg + 61 tRNA Val + 21 tRNA Phe + 2818.75 proton H + 9 tRNA Trp + 9 tRNA His + 117 tRNA Gly + Protein RSp1071 hemagglutinin like + 2 tRNA Cys + 58 tRNA Lys + 13 tRNA Met + 2818.75 ADP + 62 tRNA Leu + 33 tRNA Ile + 82 tRNA Ser | cytoplasm | - | RSp1071 | -
Protein biosynthesis RSp0656 | 51 L Leucyl tRNA Leu + 42 L Prolyl tRNA Pro + 8 L Lysine tRNA Lys + 47 L Aspartyl tRNA Asp + 2011.02 H2O + 23 L Histidyl tRNA His + 70 Glycyl tRNA Gly + 14 L Asparaginyl tRNA Asn + 2011.02 ATP + 48 L Threonyl tRNA Thr + 13 L Tyrosyl tRNA Tyr + 20 L Phenylalanyl tRNA Phe + 20 L Glutamyl tRNA Glu + 3 L Cysteinyl tRNA Cys + 12 L Tryptophanyl tRNA Trp + 21 L Seryl tRNA Ser + 49 L Arginyl tRNA Arg + 22 L Isoleucyl tRNA Ile + 38 L Valyl tRNA Val + 35 L Methionyl tRNA Met + 50 L Alanyl tRNA Ala + 19 L Glutaminyl tRNA Gln → 61 tRNA Asp + 2011.02 proton H + 8 tRNA Lys + 42 tRNA Pro + 20 tRNA Glu + 2011.02 ADP + 19 tRNA Gln + 70 tRNA Gly + 12 tRNA Trp + 48 tRNA Thr + 35 tRNA Met + 3 tRNA Cys + 20 tRNA Phe + 49 tRNA Arg + 50 tRNA Ala + 21 tRNA Ser + 51 tRNA Leu + 38 tRNA Val + Protein_CopA + 23 tRNA His + 13 tRNA Tyr + 2011.02 Phosphate + 22 tRNA Ile | cytoplasm | - | RSp0656 | -
Protein biosynthesis CbhA | 2 L Histidyl tRNA His + 4 L Isoleucyl tRNA Ile + 6 L Arginyl tRNA Arg + 4 L Lysine tRNA Lys + 365.64 H2O + 2 L Cysteinyl tRNA Cys + 9 L Seryl tRNA Ser + 365.64 ATP + 6 Glycyl tRNA Gly + 3 L Tyrosyl tRNA Tyr + 8 L Valyl tRNA Val + 13 L Alanyl tRNA Ala + 5 L Leucyl tRNA Leu + 8 L Asparaginyl tRNA Asn + 2 L Aspartyl tRNA Asp + 15 L Threonyl tRNA Thr + L Prolyl tRNA Pro + 7 L Phenylalanyl tRNA Phe + 2 L Tryptophanyl tRNA Trp + 3 L Methionyl tRNA Met + 10 L Glutaminyl tRNA Gln → 5 tRNA Leu + 8 tRNA Val + 3 tRNA Tyr + 13 tRNA Ala + 4 tRNA Lys + 10 tRNA Asp + 2 tRNA Cys + 365.64 Phosphate + 10 tRNA Gln + 6 tRNA Arg + 4 tRNA Ile + 2 tRNA His + 7 tRNA Phe + 15 tRNA Thr + 365.64 proton H + 9 tRNA Ser + Protein CbhA exoglucanase A + 3 tRNA Met + 365.64 ADP + tRNA Pro + 6 tRNA Gly + 2 tRNA Trp | cytoplasm | - | RSp0583 | -
Protein biosynthesis RSc0887 | 70 L Lysine tRNA Lys + 24 L Methionyl tRNA Met + 13 L Tryptophanyl tRNA Trp + 124 L Arginyl tRNA Arg + 71 L Prolyl tRNA Pro + 152 L Isoleucyl tRNA Ile + 11637.3 H2O + 512 L Alanyl tRNA Ala + 354 L Seryl tRNA Ser + 78 L Glutamyl tRNA Glu + 285 L Valyl tRNA Val + 11637.3 ATP + 159 L Aspartyl tRNA Asp + 204 L Glutaminyl tRNA Gln + 329 L Threonyl tRNA Thr + 460 Glycyl tRNA Gly + 40 L Phenylalanyl tRNA Phe + 274 L Asparaginyl tRNA Asn + 50 L Histidyl tRNA His + 233 L Leucyl tRNA Leu + 12 L Cysteinyl tRNA Cys + 57 L Tyrosyl tRNA Tyr → 233 tRNA Leu + 512 tRNA Ala + 12 tRNA Cys + 433 tRNA Asp + Protein RSc0887 hemagglutinin like + 152 tRNA Ile + 460 tRNA Gly + 11637.3 ADP + 24 tRNA Met + 285 tRNA Val + 50 tRNA His + 354 tRNA Ser + 11637.3 Phosphate + 70 tRNA Lys + 71 tRNA Pro + 78 tRNA Glu + 40 tRNA Phe + 57 tRNA Tyr + 124 tRNA Arg + 204 tRNA Gln + 11637.3 proton H + 13 tRNA Trp + 329 tRNA Thr | cytoplasm | - | RSc0887 | -
Protein biosynthesis Mel | 35 L Leucyl tRNA Leu + 19 L Phenylalanyl tRNA Phe + 1369.49 H2O + 27 L Valyl tRNA Val + 8 L Tryptophanyl tRNA Trp + 1369.49 ATP + 6 L Glutamyl tRNA Glu + 40 Glycyl tRNA Gly + 29 L Seryl tRNA Ser + 7 L Methionyl tRNA Met + 6 L Lysine tRNA Lys + 26 L Aspartyl tRNA Asp + 9 L Tyrosyl tRNA Tyr + 14 L Isoleucyl tRNA Ile + 3 L Cysteinyl tRNA Cys + 19 L Asparaginyl tRNA Asn + 8 L Histidyl tRNA His + 49 L Alanyl tRNA Ala + 25 L Threonyl tRNA Thr + 28 L Arginyl tRNA Arg + 16 L Glutaminyl tRNA Gln + 38 L Prolyl tRNA Pro → 25 tRNA Thr + 49 tRNA Ala + 35 tRNA Leu + 19 tRNA Phe + 8 tRNA Trp + Protein Mel Tyrosinase + 16 tRNA Gln + 6 tRNA Glu + 38 tRNA Pro + 9 tRNA Tyr + 1369.49 ADP + 29 tRNA Ser + 27 tRNA Val + 14 tRNA Ile + 1369.49 Phosphate + 45 tRNA Asp + 7 tRNA Met + 6 tRNA Lys + 3 tRNA Cys + 28 tRNA Arg + 40 tRNA Gly + 8 tRNA His + 1369.49 proton H | cytoplasm | - | RSc1501 | -
Protein biosynthesis RSp1620 | 93 L Leucyl tRNA Leu + 4351.12 ATP + 176 L Alanyl tRNA Ala + 45 L Isoleucyl tRNA Ile + 3 L Tryptophanyl tRNA Trp + 3 L Cysteinyl tRNA Cys + 8 L Histidyl tRNA His + 117 L Asparaginyl tRNA Asn + 90 L Valyl tRNA Val + 137 Glycyl tRNA Gly + 61 L Glutaminyl tRNA Gln + 26 L Arginyl tRNA Arg + 81 L Aspartyl tRNA Asp + 4351.12 H2O + 20 L Phenylalanyl tRNA Phe + 20 L Methionyl tRNA Met + 23 L Glutamyl tRNA Glu + 22 L Tyrosyl tRNA Tyr + 161 L Threonyl tRNA Thr + 8 L Prolyl tRNA Pro + 71 L Lysine tRNA Lys + 144 L Seryl tRNA Ser → 71 tRNA Lys + 144 tRNA Ser + 4351.12 proton H + 22 tRNA Tyr + 45 tRNA Ile + 161 tRNA Thr + 90 tRNA Val + 20 tRNA Phe + 93 tRNA Leu + Protein RSp1620 hemagglutinin like + 137 tRNA Gly + 3 tRNA Trp + 8 tRNA Pro + 176 tRNA Ala + 20 tRNA Met + 4351.12 Phosphate + 3 tRNA Cys + 26 tRNA Arg + 198 tRNA Asp + 8 tRNA His + 61 tRNA Gln + 23 tRNA Glu + 4351.12 ADP | cytoplasm | - | RSp1620 | -
Protein biosynthesis RSc0249 | 14 L Histidyl tRNA His + 41 L Phenylalanyl tRNA Phe + 122 L Threonyl tRNA Thr + 17 L Tryptophanyl tRNA Trp + 184 L Aspartyl tRNA Asp + 4982.68 ATP + 62 L Arginyl tRNA Arg + 4982.68 H2O + 58 L Isoleucyl tRNA Ile + 25 L Lysine tRNA Lys + 128 L Alanyl tRNA Ala + 232 Glycyl tRNA Gly + 131 L Leucyl tRNA Leu + 46 L Glutaminyl tRNA Gln + 101 L Seryl tRNA Ser + 10 L Methionyl tRNA Met + 107 L Asparaginyl tRNA Asn + 31 L Prolyl tRNA Pro + 79 L Valyl tRNA Val + 42 L Glutamyl tRNA Glu + 69 L Tyrosyl tRNA Tyr → 69 tRNA Tyr + 101 tRNA Ser + 31 tRNA Pro + 25 tRNA Lys + 131 tRNA Leu + 10 tRNA Met + 122 tRNA Thr + Protein RSc0249 putative calcium binding hemolysin + 46 tRNA Gln + 79 tRNA Val + 17 tRNA Trp + 4982.68 Phosphate + 232 tRNA Gly + 4982.68 ADP + 4982.68 proton H + 42 tRNA Glu + 58 tRNA Ile + 41 tRNA Phe + 291 tRNA Asp + 14 tRNA His + 128 tRNA Ala + 62 tRNA Arg | cytoplasm | - | RSc0249 | -
Protein biosynthesis RSc3151 | 37 L Aspartyl tRNA Asp + 65 Glycyl tRNA Gly + 21 L Glutaminyl tRNA Gln + 51 L Seryl tRNA Ser + 25 L Tyrosyl tRNA Tyr + 11 L Histidyl tRNA His + 2350.07 ATP + 2 L Cysteinyl tRNA Cys + 51 L Arginyl tRNA Arg + 53 L Valyl tRNA Val + 64 L Leucyl tRNA Leu + 46 L Prolyl tRNA Pro + 30 L Isoleucyl tRNA Ile + 2350.07 H2O + 30 L Phenylalanyl tRNA Phe + 29 L Glutamyl tRNA Glu + 14 L Lysine tRNA Lys + 86 L Alanyl tRNA Ala + 44 L Threonyl tRNA Thr + 9 L Tryptophanyl tRNA Trp + 27 L Asparaginyl tRNA Asn + 12 L Methionyl tRNA Met → 65 tRNA Gly + 11 tRNA His + 12 tRNA Met + 21 tRNA Gln + 2350.07 proton H + 51 tRNA Ser + 9 tRNA Trp + 86 tRNA Ala + 14 tRNA Lys + 2 tRNA Cys + 51 tRNA Arg + 2350.07 ADP + 53 tRNA Val + 46 tRNA Pro + 30 tRNA Phe + 2350.07 Phosphate + Protein RSc3151 L Phenylalanine oxidase + 64 tRNA Asp + 64 tRNA Leu + 30 tRNA Ile + 29 tRNA Glu + 25 tRNA Tyr + 44 tRNA Thr | cytoplasm | - | RSc3151 | -
Protein biosynthesis RSp1545 | 105 L Prolyl tRNA Pro + 194 L Leucyl tRNA Leu + 308 L Threonyl tRNA Thr + 214 L Valyl tRNA Val + 215 L Seryl tRNA Ser + 21 L Tryptophanyl tRNA Trp + 43 L Tyrosyl tRNA Tyr + 29 L Histidyl tRNA His + 32 L Glutamyl tRNA Glu + 46 L Phenylalanyl tRNA Phe + 8944.88 H2O + 37 L Lysine tRNA Lys + 72 L Arginyl tRNA Arg + 107 L Aspartyl tRNA Asp + 36 L Methionyl tRNA Met + 120 L Isoleucyl tRNA Ile + 373 Glycyl tRNA Gly + 139 L Glutaminyl tRNA Gln + 188 L Asparaginyl tRNA Asn + 396 L Alanyl tRNA Ala + 16 L Cysteinyl tRNA Cys + 8944.88 ATP → 72 tRNA Arg + 308 tRNA Thr + 139 tRNA Gln + 16 tRNA Cys + 194 tRNA Leu + 46 tRNA Phe + 32 tRNA Glu + 396 tRNA Ala + 8944.88 Phosphate + Protein RSp1545 hemagglutinin like + 29 tRNA His + 37 tRNA Lys + 295 tRNA Asp + 214 tRNA Val + 373 tRNA Gly + 43 tRNA Tyr + 21 tRNA Trp + 105 tRNA Pro + 215 tRNA Ser + 8944.88 proton H + 120 tRNA Ile + 8944.88 ADP + 36 tRNA Met | cytoplasm | - | RSp1545 | -
Protein biosynthesis RSc0104 | 3191.04 ATP + 38 L Phenylalanyl tRNA Phe + 112 Glycyl tRNA Gly + 3191.04 H2O + 18 L Methionyl tRNA Met + 71 L Threonyl tRNA Thr + 26 L Glutamyl tRNA Glu + 85 L Leucyl tRNA Leu + 22 L Prolyl tRNA Pro + 17 L Tryptophanyl tRNA Trp + 29 L Lysine tRNA Lys + 69 L Seryl tRNA Ser + 21 L Tyrosyl tRNA Tyr + 12 L Histidyl tRNA His + 49 L Glutaminyl tRNA Gln + 108 L Alanyl tRNA Ala + 37 L Arginyl tRNA Arg + 54 L Asparaginyl tRNA Asn + 55 L Valyl tRNA Val + 48 L Isoleucyl tRNA Ile + 89 L Aspartyl tRNA Asp → 69 tRNA Ser + 85 tRNA Leu + 3191.04 ADP + 112 tRNA Gly + 29 tRNA Lys + Protein RSc0104 putative calcium binding hemolysin + 18 tRNA Met + 17 tRNA Trp + 143 tRNA Asp + 3191.04 Phosphate + 21 tRNA Tyr + 22 tRNA Pro + 49 tRNA Gln + 3191.04 proton H + 26 tRNA Glu + 12 tRNA His + 48 tRNA Ile + 38 tRNA Phe + 37 tRNA Arg + 71 tRNA Thr + 108 tRNA Ala + 55 tRNA Val | cytoplasm | - | RSc0104 | -
Protein biosynthesis PehC | 46 L Prolyl tRNA Pro + 90 L Alanyl tRNA Ala + 13 L Lysine tRNA Lys + 19 L Cysteinyl tRNA Cys + 2260.32 ATP + 19 L Phenylalanyl tRNA Phe + 73 Glycyl tRNA Gly + 11 L Histidyl tRNA His + 33 L Arginyl tRNA Arg + 8 L Glutamyl tRNA Glu + 2260.32 H2O + 56 L Threonyl tRNA Thr + 8 L Tryptophanyl tRNA Trp + 11 L Methionyl tRNA Met + 23 L Glutaminyl tRNA Gln + 32 L Leucyl tRNA Leu + 43 L Aspartyl tRNA Asp + 33 L Isoleucyl tRNA Ile + 26 L Tyrosyl tRNA Tyr + 42 L Asparaginyl tRNA Asn + 50 L Seryl tRNA Ser + 44 L Valyl tRNA Val → 85 tRNA Asp + 32 tRNA Leu + 50 tRNA Ser + 11 tRNA His + 56 tRNA Thr + 2260.32 Phosphate + 90 tRNA Ala + 44 tRNA Val + 33 tRNA Arg + 26 tRNA Tyr + 8 tRNA Glu + 11 tRNA Met + 19 tRNA Cys + 13 tRNA Lys + 33 tRNA Ile + 19 tRNA Phe + 46 tRNA Pro + Protein PehC polygalacturonase + 8 tRNA Trp + 23 tRNA Gln + 2260.32 proton H + 2260.32 ADP + 73 tRNA Gly | cytoplasm | - | RSp0833 | -
Protein biosynthesis PlcN | 42 L Seryl tRNA Ser + 42 L Threonyl tRNA Thr + 29 L Asparaginyl tRNA Asn + 47 L Prolyl tRNA Pro + 4 L Cysteinyl tRNA Cys + 22 L Isoleucyl tRNA Ile + 34 L Tyrosyl tRNA Tyr + 50 L Valyl tRNA Val + 73 L Alanyl tRNA Ala + 27 L Phenylalanyl tRNA Phe + 2326.8 H2O + 8 L Methionyl tRNA Met + 26 L Glutaminyl tRNA Gln + 55 L Leucyl tRNA Leu + 22 L Glutamyl tRNA Glu + 20 L Histidyl tRNA His + 44 L Aspartyl tRNA Asp + 81 Glycyl tRNA Gly + 2326.8 ATP + 15 L Lysine tRNA Lys + 16 L Tryptophanyl tRNA Trp + 43 L Arginyl tRNA Arg → 26 tRNA Gln + 22 tRNA Ile + 22 tRNA Glu + 42 tRNA Ser + 4 tRNA Cys + 50 tRNA Val + Protein PlcN phospholipase + 73 tRNA Asp + 42 tRNA Thr + 27 tRNA Phe + 20 tRNA His + 2326.8 ADP + 34 tRNA Tyr + 81 tRNA Gly + 8 tRNA Met + 2326.8 proton H + 2326.8 Phosphate + 47 tRNA Pro + 15 tRNA Lys + 55 tRNA Leu + 73 tRNA Ala + 16 tRNA Trp + 43 tRNA Arg | cytoplasm | - | RSc0319 | -
Protein biosynthesis RSp0768 | 55 L Seryl tRNA Ser + 3343.94 H2O + 149 L Alanyl tRNA Ala + 49 L Glutamyl tRNA Glu + 17 L Tyrosyl tRNA Tyr + 35 L Isoleucyl tRNA Ile + 67 L Threonyl tRNA Thr + 60 L Valyl tRNA Val + 97 L Leucyl tRNA Leu + 3343.94 ATP + 76 L Arginyl tRNA Arg + 4 L Cysteinyl tRNA Cys + 59 L Aspartyl tRNA Asp + 104 Glycyl tRNA Gly + 22 L Asparaginyl tRNA Asn + 23 L Lysine tRNA Lys + 63 L Glutaminyl tRNA Gln + 13 L Tryptophanyl tRNA Trp + 45 L Prolyl tRNA Pro + 31 L Histidyl tRNA His + 7 L Methionyl tRNA Met + 30 L Phenylalanyl tRNA Phe → 31 tRNA His + 3343.94 ADP + 97 tRNA Leu + 3343.94 Phosphate + 81 tRNA Asp + 55 tRNA Ser + 104 tRNA Gly + 76 tRNA Arg + Protein RSp0768 Type VI effector VGR + 13 tRNA Trp + 35 tRNA Ile + 7 tRNA Met + 17 tRNA Tyr + 63 tRNA Gln + 67 tRNA Thr + 49 tRNA Glu + 23 tRNA Lys + 4 tRNA Cys + 3343.94 proton H + 45 tRNA Pro + 30 tRNA Phe + 149 tRNA Ala + 60 tRNA Val | cytoplasm | - | RSp0768 | -
Protein biosynthesis Rsl2 | 5 L Lysine tRNA Lys + 3 L Prolyl tRNA Pro + 5 L Isoleucyl tRNA Ile + 7 L Glutaminyl tRNA Gln + 12 L Valyl tRNA Val + 10 L Leucyl tRNA Leu + 5 L Phenylalanyl tRNA Phe + 10 L Seryl tRNA Ser + 378.936 H2O + L Glutamyl tRNA Glu + L Tyrosyl tRNA Tyr + 11 L Alanyl tRNA Ala + L Tryptophanyl tRNA Trp + 10 L Threonyl tRNA Thr + 2 L Methionyl tRNA Met + 7 L Aspartyl tRNA Asp + 12 L Asparaginyl tRNA Asn + 378.936 ATP + 12 Glycyl tRNA Gly → 3 tRNA Pro + 378.936 ADP + 5 tRNA Phe + 12 tRNA Gly + 5 tRNA Ile + 2 tRNA Met + 10 tRNA Ser + 378.936 Phosphate + 378.936 proton H + tRNA Tyr + 11 tRNA Ala + 5 tRNA Lys + 12 tRNA Val + tRNA Glu + 19 tRNA Asp + 7 tRNA Gln + 10 tRNA Leu + Protein_Rsl2 + tRNA Trp + 10 tRNA Thr | cytoplasm | - | RSc3288 | -
Protein biosynthesis RSp1466 | 6 L Asparaginyl tRNA Asn + 3 L Tryptophanyl tRNA Trp + 19 L Alanyl tRNA Ala + 5 L Leucyl tRNA Leu + 3 L Tyrosyl tRNA Tyr + 12 L Glutaminyl tRNA Gln + 8 Glycyl tRNA Gly + 378.936 ATP + 2 L Aspartyl tRNA Asp + 7 L Seryl tRNA Ser + 2 L Methionyl tRNA Met + 7 L Phenylalanyl tRNA Phe + 378.936 H2O + 9 L Threonyl tRNA Thr + 8 L Valyl tRNA Val + 2 L Cysteinyl tRNA Cys + 4 L Prolyl tRNA Pro + 2 L Arginyl tRNA Arg + 2 L Histidyl tRNA His + 9 L Lysine tRNA Lys + 4 L Isoleucyl tRNA Ile → 4 tRNA Ile + Protein RSp1466 aspartic protease + 7 tRNA Phe + 8 tRNA Val + 4 tRNA Pro + 2 tRNA Met + 378.936 proton H + 9 tRNA Lys + 12 tRNA Gln + 3 tRNA Tyr + 3 tRNA Trp + 7 tRNA Ser + 2 tRNA His + 9 tRNA Thr + 19 tRNA Ala + 378.936 ADP + 8 tRNA Asp + 8 tRNA Gly + 378.936 Phosphate + 5 tRNA Leu + 2 tRNA Cys + 2 tRNA Arg | cytoplasm | - | RSp1466 | -
Protein biosynthesis RSc0102 | 40 L Glutaminyl tRNA Gln + 122 L Threonyl tRNA Thr + 12 L Methionyl tRNA Met + 4045.31 H2O + 23 L Tyrosyl tRNA Tyr + 4045.31 ATP + 58 L Valyl tRNA Val + 129 L Alanyl tRNA Ala + 192 Glycyl tRNA Gly + 82 L Seryl tRNA Ser + 47 L Arginyl tRNA Arg + 152 L Aspartyl tRNA Asp + 66 L Leucyl tRNA Leu + 21 L Tryptophanyl tRNA Trp + 30 L Phenylalanyl tRNA Phe + 14 L Histidyl tRNA His + 2 L Glutamyl tRNA Glu + 11 L Prolyl tRNA Pro + 95 L Isoleucyl tRNA Ile + 107 L Asparaginyl tRNA Asn + 14 L Lysine tRNA Lys → 66 tRNA Leu + 47 tRNA Arg + 23 tRNA Tyr + 95 tRNA Ile + 40 tRNA Gln + 12 tRNA Met + 4045.31 ADP + 259 tRNA Asp + 192 tRNA Gly + 129 tRNA Ala + 14 tRNA His + 122 tRNA Thr + 2 tRNA Glu + 58 tRNA Val + 30 tRNA Phe + 14 tRNA Lys + 21 tRNA Trp + 11 tRNA Pro + 4045.31 Phosphate + 4045.31 proton H + 82 tRNA Ser + Protein RSc0102 putative calcium binding hemolysin | cytoplasm | - | RSc0102 | -
Protein biosynthesis RSc3430 | 64 L Threonyl tRNA Thr + 38 L Prolyl tRNA Pro + 53 L Seryl tRNA Ser + 3061.4 H2O + 58 L Leucyl tRNA Leu + 42 L Glutaminyl tRNA Gln + 48 L Glutamyl tRNA Glu + 10 L Tryptophanyl tRNA Trp + 44 L Asparaginyl tRNA Asn + 3 L Cysteinyl tRNA Cys + 97 Glycyl tRNA Gly + 53 L Arginyl tRNA Arg + 36 L Phenylalanyl tRNA Phe + 24 L Histidyl tRNA His + 18 L Methionyl tRNA Met + 50 L Isoleucyl tRNA Ile + 3061.4 ATP + 35 L Tyrosyl tRNA Tyr + 51 L Aspartyl tRNA Asp + 108 L Alanyl tRNA Ala + 34 L Lysine tRNA Lys + 55 L Valyl tRNA Val → 38 tRNA Pro + 36 tRNA Phe + 3061.4 proton H + 95 tRNA Asp + 42 tRNA Gln + 10 tRNA Trp + 53 tRNA Ser + 24 tRNA His + 97 tRNA Gly + 53 tRNA Arg + 3061.4 Phosphate + 48 tRNA Glu + 3061.4 ADP + 35 tRNA Tyr + 3 tRNA Cys + 64 tRNA Thr + 34 tRNA Lys + 55 tRNA Val + 50 tRNA Ile + 18 tRNA Met + 108 tRNA Ala + Protein RSc3430 Type VI effector VGR + 58 tRNA Leu | cytoplasm | - | RSc3430 | -
Protein biosynthesis Tek2 | 53 Glycyl tRNA Gly + 2 L Cysteinyl tRNA Cys + 65 L Seryl tRNA Ser + 24 L Asparaginyl tRNA Asn + 25 L Glutaminyl tRNA Gln + 54 L Valyl tRNA Val + 54 L Threonyl tRNA Thr + 50 L Leucyl tRNA Leu + 25 L Isoleucyl tRNA Ile + 11 L Phenylalanyl tRNA Phe + 11 L Lysine tRNA Lys + 83 L Alanyl tRNA Ala + 4 L Tyrosyl tRNA Tyr + 1718.51 H2O + 9 L Glutamyl tRNA Glu + 5 L Methionyl tRNA Met + 8 L Arginyl tRNA Arg + 17 L Aspartyl tRNA Asp + 17 L Prolyl tRNA Pro + 1718.51 ATP → 8 tRNA Arg + 83 tRNA Ala + 1718.51 ADP + 2 tRNA Cys + Protein_Tek2 + 1718.51 proton H + 1718.51 Phosphate + 9 tRNA Glu + 41 tRNA Asp + 25 tRNA Ile + 53 tRNA Gly + 17 tRNA Pro + 54 tRNA Thr + 50 tRNA Leu + 11 tRNA Lys + 4 tRNA Tyr + 11 tRNA Phe + 65 tRNA Ser + 25 tRNA Gln + 5 tRNA Met + 54 tRNA Val | cytoplasm | - | RSp1000 | -
Protein biosynthesis RSp0103 | 43 L Prolyl tRNA Pro + 29 L Phenylalanyl tRNA Phe + 2 L Cysteinyl tRNA Cys + 50 L Glutaminyl tRNA Gln + 14 L Tryptophanyl tRNA Trp + 37 L Histidyl tRNA His + 16 L Tyrosyl tRNA Tyr + 51 L Aspartyl tRNA Asp + 39 L Isoleucyl tRNA Ile + 103 L Alanyl tRNA Ala + 97 Glycyl tRNA Gly + 32 L Asparaginyl tRNA Asn + 34 L Threonyl tRNA Thr + 2941.74 H2O + 66 L Arginyl tRNA Arg + 72 L Leucyl tRNA Leu + 58 L Seryl tRNA Ser + 2941.74 ATP + 50 L Glutamyl tRNA Glu + 54 L Valyl tRNA Val + 16 L Methionyl tRNA Met + 22 L Lysine tRNA Lys → 14 tRNA Trp + Protein RSp0103 Type VI effector VGR + 103 tRNA Ala + 58 tRNA Ser + 29 tRNA Phe + 2941.74 ADP + 16 tRNA Tyr + 2 tRNA Cys + 16 tRNA Met + 2941.74 proton H + 22 tRNA Lys + 72 tRNA Leu + 83 tRNA Asp + 50 tRNA Gln + 39 tRNA Ile + 97 tRNA Gly + 2941.74 Phosphate + 37 tRNA His + 66 tRNA Arg + 34 tRNA Thr + 43 tRNA Pro + 50 tRNA Glu + 54 tRNA Val | cytoplasm | - | RSp0103 | -
Protein biosynthesis Pme | 13 L Glutaminyl tRNA Gln + 17 L Phenylalanyl tRNA Phe + 35 L Seryl tRNA Ser + 24 L Isoleucyl tRNA Ile + 6 L Cysteinyl tRNA Cys + 21 L Prolyl tRNA Pro + 4 L Methionyl tRNA Met + 3 L Tryptophanyl tRNA Trp + 13 L Lysine tRNA Lys + 18 L Arginyl tRNA Arg + 43 Glycyl tRNA Gly + 1459.24 ATP + 28 L Leucyl tRNA Leu + 45 L Threonyl tRNA Thr + 5 L Histidyl tRNA His + 15 L Aspartyl tRNA Asp + 26 L Valyl tRNA Val + 32 L Asparaginyl tRNA Asn + 1459.24 H2O + 5 L Glutamyl tRNA Glu + 20 L Tyrosyl tRNA Tyr + 66 L Alanyl tRNA Ala → 28 tRNA Leu + 3 tRNA Trp + 17 tRNA Phe + 1459.24 Phosphate + 18 tRNA Arg + 47 tRNA Asp + 20 tRNA Tyr + 13 tRNA Lys + 1459.24 ADP + 4 tRNA Met + 35 tRNA Ser + 13 tRNA Gln + 24 tRNA Ile + 1459.24 proton H + 21 tRNA Pro + 43 tRNA Gly + 26 tRNA Val + 5 tRNA His + 5 tRNA Glu + 6 tRNA Cys + Protein Pme pectinesterase + 66 tRNA Ala + 45 tRNA Thr | cytoplasm | - | RSp0138 | -
Protein biosynthesis RSp1139 | 24 L Tyrosyl tRNA Tyr + 29 L Glutaminyl tRNA Gln + 31 L Phenylalanyl tRNA Phe + 32 L Asparaginyl tRNA Asn + 53 L Valyl tRNA Val + 71 L Alanyl tRNA Ala + 2526.24 ATP + 3 L Cysteinyl tRNA Cys + 49 L Arginyl tRNA Arg + 36 L Prolyl tRNA Pro + 9 L Tryptophanyl tRNA Trp + 43 L Aspartyl tRNA Asp + 25 L Histidyl tRNA His + 2526.24 H2O + 36 L Isoleucyl tRNA Ile + 61 L Threonyl tRNA Thr + 41 L Glutamyl tRNA Glu + 49 L Leucyl tRNA Leu + 76 Glycyl tRNA Gly + 22 L Methionyl tRNA Met + 50 L Seryl tRNA Ser + 20 L Lysine tRNA Lys → 41 tRNA Glu + 36 tRNA Ile + 49 tRNA Leu + 29 tRNA Gln + Protein RSp1139 Type VI effector VGR + 53 tRNA Val + 61 tRNA Thr + 20 tRNA Lys + 22 tRNA Met + 25 tRNA His + 9 tRNA Trp + 36 tRNA Pro + 2526.24 proton H + 71 tRNA Ala + 2526.24 Phosphate + 76 tRNA Gly + 49 tRNA Arg + 2526.24 ADP + 75 tRNA Asp + 24 tRNA Tyr + 50 tRNA Ser + 3 tRNA Cys + 31 tRNA Phe | cytoplasm | - | RSp1139 | -
Protein biosynthesis Tek | 26 L Isoleucyl tRNA Ile + 10 L Glutamyl tRNA Glu + 29 L Aspartyl tRNA Asp + 20 L Lysine tRNA Lys + 2 L Histidyl tRNA His + 61 L Leucyl tRNA Leu + 1891.36 H2O + 25 L Glutaminyl tRNA Gln + 7 L Methionyl tRNA Met + 62 L Seryl tRNA Ser + 16 L Arginyl tRNA Arg + 82 L Alanyl tRNA Ala + 10 L Phenylalanyl tRNA Phe + 50 Glycyl tRNA Gly + 1891.36 ATP + 20 L Prolyl tRNA Pro + 56 L Valyl tRNA Val + 6 L Tyrosyl tRNA Tyr + 36 L Asparaginyl tRNA Asn + 3 L Cysteinyl tRNA Cys + 48 L Threonyl tRNA Thr → 20 tRNA Pro + 10 tRNA Phe + 2 tRNA His + 26 tRNA Ile + 7 tRNA Met + 82 tRNA Ala + 62 tRNA Ser + 50 tRNA Gly + 1891.36 proton H + Protein_Tek + 1891.36 Phosphate + 1891.36 ADP + 6 tRNA Tyr + 20 tRNA Lys + 56 tRNA Val + 3 tRNA Cys + 65 tRNA Asp + 10 tRNA Glu + 61 tRNA Leu + 16 tRNA Arg + 25 tRNA Gln + 48 tRNA Thr | cytoplasm | - | RSp1002 | -
Protein biosynthesis PglA | 13 L Tyrosyl tRNA Tyr + 10 L Glutaminyl tRNA Gln + 35 L Leucyl tRNA Leu + 47 L Seryl tRNA Ser + 29 L Aspartyl tRNA Asp + 57 L Threonyl tRNA Thr + 15 L Arginyl tRNA Arg + 27 L Isoleucyl tRNA Ile + 28 L Prolyl tRNA Pro + 44 L Valyl tRNA Val + 20 L Phenylalanyl tRNA Phe + 10 L Histidyl tRNA His + 21 L Lysine tRNA Lys + 60 Glycyl tRNA Gly + 38 L Asparaginyl tRNA Asn + 53 L Alanyl tRNA Ala + 1765.04 H2O + 5 L Tryptophanyl tRNA Trp + 5 L Methionyl tRNA Met + 6 L Glutamyl tRNA Glu + 8 L Cysteinyl tRNA Cys + 1765.04 ATP → 35 tRNA Leu + 8 tRNA Cys + 10 tRNA His + 1765.04 proton H + 6 tRNA Glu + 47 tRNA Ser + 28 tRNA Pro + 13 tRNA Tyr + 57 tRNA Thr + 44 tRNA Val + 5 tRNA Met + Protein PglA polygalacturonase + 10 tRNA Gln + 53 tRNA Ala + 21 tRNA Lys + 1765.04 ADP + 20 tRNA Phe + 60 tRNA Gly + 67 tRNA Asp + 5 tRNA Trp + 27 tRNA Ile + 15 tRNA Arg + 1765.04 Phosphate | cytoplasm | - | RSp0880 | -